Valine, leucine, and isoleucine metabolism in Pseudomonas putida KT2440
Subsystem of Pseudomonas putida KT2440 (matthiaskoenig/cy3sbml), a genome-scale metabolic model of Pseudomonas putida KT2440. It holds 18 reactions.
The model file names no subsystems; reactions are grouped by the subsystem or pathway that their identifiers have in BiGG, VMH, KEGG or MetaCyc, so a group may be only a fragment of its pathway.

1. 3-hydroxyisobutyryl-CoA hydrolase (3HBCOAHL), EC 3.1.2.4
   H2O + (S)-3-Hydroxyisobutyryl-CoA → 3-Hydroxy-2-methylpropanoate + H+ + CoA  (cytosol)

2. 3-hydroxyisobutyrate dehydrogenase (HIBDkt), EC 1.1.1.35
   3-Hydroxy-2-methylpropanoate + NAD+ → H+ + (S)-Methylmalonate semialdehyde + NADH  (cytosol)

3. acetolactate synthase (ACLS), EC 2.2.1.6
   2 Pyruvate + H+ → CO2 + (S)-2-Acetolactate  (cytosol)

4. ketol-acid reductoisomerase (2,3-dihydroxy-3-methylbutanoate) (KARA1), EC 1.1.1.383, 1.1.1.86
   (R)-2,3-Dihydroxy-3-methylbutanoate + NADP+ ⇌ NADPH + H+ + (S)-2-Acetolactate  (cytosol)

5. Acyl CoA dehydrogenase  isobutyryl CoA (ACOADH2), EC 1.3.99.2
   O2 + 2 Isobutyryl-CoA → 2 H2O + 2 2-Methylprop-2-enoyl-CoA  (cytosol)

6. dihydroxy-acid dehydratase (2,3-dihydroxy-3-methylbutanoate) (DHAD1), EC 4.2.1.9
   (R)-2,3-Dihydroxy-3-methylbutanoate → H2O + 3-Methyl-2-oxobutanoate  (cytosol)

7. 2-isopropylmalate synthase (IPPS), EC 2.3.3.13
   Acetyl-CoA + 3-Methyl-2-oxobutanoate + H2O → H+ + 3-Carboxy-3-hydroxy-4-methylpentanoate + CoA  (cytosol)

8. 2-isopropylmalate hydratase (IPPMIb), EC 4.2.1.33
   H2O + 2-Isopropylmaleate ⇌ 3-Carboxy-3-hydroxy-4-methylpentanoate  (cytosol)

9. valine transaminase (VALTA), EC 2.6.1.42, 2.6.1.6
   2-Oxoglutarate + L-Valine ⇌ L-Glutamate + 3-Methyl-2-oxobutanoate  (cytosol)

10. isoleucine transaminase (ILETA), EC 2.6.1.42
   2-Oxoglutarate + L-Isoleucine ⇌ L-Glutamate + (S)-3-Methyl-2-oxopentanoate  (cytosol)

11. R leucine - transaminase (LEUTA), EC 2.6.1.42, 2.6.1.6, 2.6.1.67
   L-Leucine + 2-Oxoglutarate ⇌ L-Glutamate + 4-Methyl-2-oxopentanoate  (cytosol)

12. 3-isopropylmalate dehydrogenase (IPMD), EC 1.1.1.85
   3-Carboxy-2-hydroxy-4-methylpentanoate + NAD+ ⇌ 3-Carboxy-4-methyl-2-oxopentanoate + H+ + NADH  (cytosol)

13. 2-Oxo-4-methyl-3-carboxypentanoate decarboxylation (OMCDC), EC 1.1.1.85
   3-Carboxy-4-methyl-2-oxopentanoate + H+ → CO2 + 4-Methyl-2-oxopentanoate  (cytosol)

14. 3-isopropylmalate dehydratase (IPPMIa), EC 4.2.1.33
   3-Carboxy-2-hydroxy-4-methylpentanoate ⇌ H2O + 2-Isopropylmaleate  (cytosol)

15. L-threonine deaminase (THRD_L), EC 4.3.1.19
   L-Threonine → 2-Oxobutanoate + Ammonium  (cytosol)

16. 2-aceto-2-hydroxybutanoate synthase (ACHBS), EC 2.2.1.6
   Pyruvate + H+ + 2-Oxobutanoate → CO2 + (S)-2-Aceto-2-hydroxybutanoate  (cytosol)

17. ketol-acid reductoisomerase (2-Acetolactate) (KARA2), EC 1.1.1.86
   (S)-2-Aceto-2-hydroxybutanoate + H+ + NADPH ⇌ (R)-2,3-Dihydroxy-3-methylpentanoate + NADP+  (cytosol)

18. Dihydroxy-acid dehydratase (2,3-dihydroxy-3-methylpentanoate) (DHAD2), EC 4.2.1.9
   (R)-2,3-Dihydroxy-3-methylpentanoate → H2O + (S)-3-Methyl-2-oxopentanoate  (cytosol)